A KEGG organism pathway
Organism: Synechocystis sp. IPPAS B-1465 (Prokaryotes > Bacteria > Cyanobacteriota > Synechocystis)
Projected from a reference pathway through KEGG orthologs, so not all of it need apply to this organism.

[Reactions]
L-Methionine => S-Adenosyl-L-methionine. Orthophosphate + Diphosphate + S-Adenosyl-L-methionine <=> ATP + L-Methionine + H2O (R00177, EC 2.5.1.6). Catalysed by S-adenosylmethionine synthetase: C7I86_01615.
cis-beta-D-Glucosyl-2-hydroxycinnamate => cis-2-Hydroxycinnamate. cis-beta-D-Glucosyl-2-hydroxycinnamate + H2O <=> cis-2-Hydroxycinnamate + D-Glucose (R04998, EC 3.2.1.21). Catalysed by beta-glucosidase: C7I86_09680.

The pathway described above: Biosynthesis of various plant secondary metabolites - Synechocystis sp. IPPAS B-1465
KEGG pathway syo00999
Class: Metabolism > Biosynthesis of other secondary metabolites
